One subsystem of Path2Models BMID000000142765, a genome-scale metabolic model of Corynebacterium halotolerans YIM 70093 = DSM 44683: 6 reactions and 4 genes.
The model assigns no subsystems; reactions are grouped by the KEGG pathway of their KEGG reaction, so a group may be only a fragment of its pathway. Arrows are two-way because the pipeline did not curate directions.

- H(+) + 3-methyl-cis,cis-muconate <-> 4-carboxylatomethyl-4-methylbut-2-en-1,4-olide(1-) in the intracellular. 4-Methylmuconolactone lyase (decyclizing) (EC 5.5.1.1, 5.5.1.7), encoded by A605_11115. KEGG R05300.
- 2 H(+) + 3-methyl-cis,cis-muconate <-> dioxygen + 4-methylcatechol in the intracellular. 4-Methylcatechol:oxygen 1,2-oxidoreductase(decyclizing) (EC 1.13.11.1), encoded by A605_11120. KEGG R05299.
- H(+) + NADH(2-) + dioxygen + toluene <-> toluene-cis-1,2-dihydrodiol + NAD(+) in the intracellular. toluene,NADH:oxygen oxidoreductase (1,2-hydroxylating) (EC 1.14.12.11), encoded by A605_13885. KEGG R03559.
- H2O + NADP(+) + o-cresol <-> H(+) + dioxygen + NADPH + toluene in the intracellular. Toluene,NADPH:oxogen oxidoreductase (2-hydroxylating) (EC 1.14.13.-), encoded by A605_05800. KEGG R03560.
- H(+) + dioxygen + o-cresol + NADPH <-> 3-methylcatechol + H2O + NADP(+) in the intracellular. o-Cresol,NADPH:oxogen oxidoreductase (2-hydroxylating) (EC 1.14.13.-), encoded by A605_05800. KEGG R03608.
- H(+) + 3-methyl-cis,cis-muconate <-> 4-carboxylatomethyl-3-methylbut-2-en-1,4-olide(1-) in the intracellular. muconate cycloisomerase (EC 5.5.1.1), encoded by A605_11115. KEGG R09229.

Subsystem: Toluene degradation